AGORA2 Escherichia coli O104 H4 str ON2010: Fatty acid biosynthesis
Organism: Escherichia coli O104 H4 str ON2010
3 reactions and 2 genes.

1. 3-Hydroxy-OPC4-CoA :NAD+ Oxidoreductase
   3-Hydroxy-OPC4-CoA + NAD+ <=> 3-Oxo-OPC4-CoA + H+ + NADH  (cytosol)
   Genes: O77_RS0121800 or O77_RS0113235

2. 3-Hydroxy-OPC6-CoA:NAD+ Oxidoreductase
   3-Hydroxy-OPC6-CoA + NAD+ <=> 3-Oxo-OPC6-CoA + H+ + NADH  (cytosol)
   Genes: O77_RS0121800 or O77_RS0113235

3. 3-Hydroxy-OPC8-CoA:NAD+ Oxidoreductase
   3-Hydroxy-OPC8-CoA + NAD+ <=> 3-Oxo-OPC8-CoA + H+ + NADH  (cytosol)
   Genes: O77_RS0113235 or O77_RS0121800

Genes: O77_RS0121800, O77_RS0113235